One subsystem of Path2Models BMID000000142237, a genome-scale metabolic model of Tetrapisispora phaffii (strain ATCC 24235 / CBS 4417 / NBRC 1672 / NRRL Y-8282 / UCD 70-5): 38 reactions and 24 genes.
The model assigns no subsystems; reactions are grouped by the KEGG pathway of their KEGG reaction, so a group may be only a fragment of its pathway. Arrows are two-way because the pipeline did not curate directions.

1. 2-(Nomega-L-arginino)succinate arginine-lyase (fumarate-forming), EC 4.3.2.1
   L-argininium(1+) + fumarate(2-) ⇌ (N(omega)-L-arginino)succinate(1-)  (intracellular)
   Genes: ARG4

2. L-Citrulline:L-aspartate ligase (AMP-forming), EC 6.3.4.5
   H(+) + diphosphate(3-) + AMP + (N(omega)-L-arginino)succinate(1-) ⇌ L-citrulline zwitterion + ATP + L-aspartate(1-)  (intracellular)
   Genes: ARG1

3. Carbamoyl-phosphate:L-ornithine carbamoyltransferase, EC 2.1.3.3
   H(+) + L-citrulline zwitterion + phosphate ⇌ L-ornithinium(1+) + carbamoyl phosphate(2-)  (intracellular)
   Genes: ARG3

4. L-Arginine amidinohydrolase, EC 3.5.3.1
   H2O + L-argininium(1+) ⇌ L-ornithinium(1+) + urea  (intracellular)
   Genes: CAR1

5. N2-Acetyl-L-ornithine:L-glutamate N-acetyltransferase, EC 2.3.1.35
   L-ornithinium(1+) + N-acetyl-L-glutamate(2-) ⇌ N(2)-acetyl-L-ornithine zwitterion + L-glutamate  (intracellular)
   Genes: ARG7

6. N2-Acetyl-L-ornithine amidohydrolase, EC 3.5.1.14, 3.5.1.16
   H2O + N(2)-acetyl-L-ornithine zwitterion ⇌ L-ornithinium(1+) + acetate  (intracellular)
   Genes: ARG7

7. L-Ornithine:2-oxo-acid aminotransferase, EC 2.6.1.13
   L-ornithinium(1+) + 2-oxoglutarate ⇌ L-glutamic 5-semialdehyde zwitterion + L-glutamate  (intracellular)
   Genes: CAR2

8. L-Glutamate 5-semialdehyde:NAD+ oxidoreductase, EC 1.5.1.12
   H2O + L-glutamic 5-semialdehyde zwitterion + NAD(+) ⇌ 2 H(+) + NADH(2-) + L-glutamate  (intracellular)
   Genes: PUT2

9. L-glutamate:NAD+ oxidoreductase (deaminating), EC 1.4.1.2, 1.4.1.3, 1.4.1.4
   H2O + NAD(+) + L-glutamate ⇌ H(+) + NADH(2-) + NH4(+) + 2-oxoglutarate  (intracellular)
   Genes: GDH2 or TPHA0N00160 or GLT1

10. L-Glutamate:NADP+ oxidoreductase (deaminating), EC 1.4.1.13, 1.4.1.2, 1.4.1.3, 1.4.1.4
   H2O + NADP(+) + L-glutamate ⇌ H(+) + NH4(+) + 2-oxoglutarate + NADPH  (intracellular)
   Genes: TPHA0N00160 or GDH2 or GLT1

11. L-erythro-4-hydroxyglutamate:2-oxoglutarate aminotransferase, EC 2.6.1.1, 2.6.1.23
   2-oxoglutarate + 4-hydroxy-L-glutamate(1-) ⇌ L-glutamate + D-4-hydroxy-2-oxoglutarate  (intracellular)
   Genes: AAT2 or AAT1

12. D-Aspartate:2-oxoglutarate aminotransferase, EC 2.6.1.21
   4-hydroxy-L-glutamate(1-) + oxaloacetate ⇌ D-4-hydroxy-2-oxoglutarate + D-aspartate(1-)  (intracellular)
   Genes: AAT2 or AAT1

13. L-Glutamate:ammonia ligase (ADP-forming), EC 6.3.1.2
   H(+) + L-glutamine zwitterion + ADP + phosphate ⇌ NH4(+) + ATP + L-glutamate  (intracellular)
   Genes: GLN1

14. (S)-1-pyrroline-5-carboxylate:NAD+ oxidoreductase, EC 1.5.1.-, 1.5.1.12
   2 H2O + (S)-1-pyrroline-5-carboxylate + NAD(+) ⇌ H(+) + NADH(2-) + L-glutamate  (intracellular)
   Genes: PUT2

15. (S)-1-pyrroline-5-carboxylate:NADP+ oxidoreductase, EC 1.5.1.12
   2 H2O + (S)-1-pyrroline-5-carboxylate + NADP(+) ⇌ H(+) + NADPH + L-glutamate  (intracellular)
   Genes: PUT2

16. acetyl-CoA:L-glutamate N-acetyltransferase, EC 2.1.4.1, 2.3.1.1
   H(+) + CoA + N-acetyl-L-glutamate(2-) ⇌ acetyl-CoA(4-) + L-glutamate  (intracellular)
   Genes: ARG2 or ARG7

17. ATP:L-glutamate 5-phosphotransferase, EC 2.7.2.11
   ATP + L-glutamate ⇌ L-gamma-glutamyl phosphate(2-) + ADP  (intracellular)
   Genes: PRO1

18. L-glutamate-5-semialdehyde:NADP+ 5-oxidoreductase (phosphorylating), EC 1.2.1.41
   H(+) + L-gamma-glutamyl phosphate(2-) + NADPH ⇌ L-glutamic 5-semialdehyde zwitterion + NADP(+) + phosphate  (intracellular)
   Genes: PRO2

19. N-acetyl-L-glutamate-5-semialdehyde:NADP+ 5-oxidoreductase (phosphrylating), EC 1.2.1.38
   H(+) + N-acetyl-L-gamma-glutamyl phosphate(3-) + NADPH ⇌ 2-acetamido-5-oxopentanoate + NADP(+) + phosphate  (intracellular)
   Genes: ARG56

20. L-Proline:NADP+ 5-oxidoreductase, EC 1.5.1.2
   2 H(+) + (S)-1-pyrroline-5-carboxylate + NADPH ⇌ L-proline + NADP(+)  (intracellular)
   Genes: PRO3 or PUT1

21. trans-4-Hydroxy-L-proline:NADP+ 5-oxidoreductase, EC 1.5.1.12, 1.5.1.2
   H(+) + H(+) + NADPH + 1-pyrroline-3-hydroxy-5-carboxylate ⇌ NADP(+) + trans-4-hydroxy-L-proline zwitterion  (intracellular)
   Genes: PRO3

22. trans-4-Hydroxy-L-proline:NAD+ 5-oxidoreductase, EC 1.5.1.12, 1.5.1.2
   H(+) + H(+) + NADH(2-) + 1-pyrroline-3-hydroxy-5-carboxylate ⇌ NAD(+) + trans-4-hydroxy-L-proline zwitterion  (intracellular)
   Genes: PRO3

23. trans-4-Hydroxy-L-proline:(acceptor) oxidoreductase, EC 1.5.-.-, 1.5.1.12, 1.5.99.8
   H(+) + FADH2 + 1-pyrroline-3-hydroxy-5-carboxylate ⇌ trans-4-hydroxy-L-proline zwitterion + FAD  (intracellular)
   Genes: PRO3

24. L-Proline:NAD+ 5-oxidoreductase, EC 1.5.1.2, 1.5.99.8
   H(+) + H(+) + NADH(2-) + (S)-1-pyrroline-5-carboxylate ⇌ L-proline + NAD(+)  (intracellular)
   Genes: PRO3 or PUT1

25. L-1-Pyrroline-3-hydroxy-5-carboxylate:NAD+ oxidoreductase, EC 1.5.1.-, 1.5.1.12
   2 H2O + NAD(+) + 1-pyrroline-3-hydroxy-5-carboxylate ⇌ H(+) + NADH(2-) + 4-hydroxy-L-glutamate(1-)  (intracellular)
   Genes: PUT2

26. L-1-Pyrroline-3-hydroxy-5-carboxylate:NADP+ oxidoreductase, EC 1.5.1.12
   2 H2O + NADP(+) + 1-pyrroline-3-hydroxy-5-carboxylate ⇌ H(+) + 4-hydroxy-L-glutamate(1-) + NADPH  (intracellular)
   Genes: PUT2

27. L-erythro-4-Hydroxyglutamate:NAD+ oxidoreductase, EC 1.5.1.12, 1.5.99.8
   H2O + L-4-hydroxyglutamate semialdehyde + NAD(+) ⇌ 2 H(+) + NADH(2-) + 4-hydroxy-L-glutamate(1-)  (intracellular)
   Genes: PUT2 or PUT1

28. 4-aminobutanal:NAD+ 1-oxidoreductase, EC 1.2.1.-, 1.2.1.19, 1.2.1.3
   H2O + 4-ammoniobutanal + NAD(+) ⇌ 2 H(+) + NADH(2-) + 4-aminobutanoate  (intracellular)
   Genes: ALD4

29. 4-Aminobutyraldehyde:NAD+ oxidoreductase, EC 1.2.1.3
   H2O + 4-ammoniobutanal + NADP(+) ⇌ 2 H(+) + 4-aminobutanoate + NADPH  (intracellular)
   Genes: ALD4

30. N4-Acetylaminobutanal:NAD+ oxidoreductase, EC 1.2.1.3
   2 H(+) + NADH(2-) + 4-acetamidobutanoate ⇌ 4-acetamidobutanal + H2O + NAD(+)  (intracellular)
   Genes: ALD4

31. L-proline:(acceptor) oxidoreductase, EC 1.5.99.8
   H(+) + AH2 + (S)-1-pyrroline-5-carboxylate ⇌ L-proline + an oxidized electron acceptor  (intracellular)
   Genes: PUT1 or PRO3

32. L-Glutamine amidohydrolase, EC 1.4.1.13, 1.4.7.1, 3.5.1.2, 3.5.1.38, 4.3.3.6, 6.3.5.4, 6.3.5.5
   H2O + L-glutamine zwitterion ⇌ NH4(+) + L-glutamate  (intracellular)
   Genes: GLN1

33. Creatinine iminohydrolase, EC 3.5.4.1, 3.5.4.21
   H(+) + creatinine + H2O ⇌ NH4(+) + N-methylhydantoin  (intracellular)
   Genes: FCY1

34. L-ornithine carboxy-lyase (putrescine-forming), EC 4.1.1.17
   H(+) + L-ornithinium(1+) ⇌ putrescine + CO(2)  (intracellular)
   Genes: SPE1

35. S-adenosyl-L-methionine carboxy-lyase [(5-deoxy-5-adenosyl)(3-aminopropyl)methylsulfonium-forming], EC 4.1.1.50
   H(+) + S-adenosyl-L-methionine ⇌ CO(2) + S-adenosylmethioninaminium  (intracellular)
   Genes: SPE2

36. S-adenosylmethioninamine:putrescine 3-aminopropyltransferase, EC 2.5.1.16
   H(+) + spermidine(3+) + 5'-S-methyl-5'-thioadenosine ⇌ putrescine + S-adenosylmethioninaminium  (intracellular)
   Genes: SPE3

37. S-adenosylmethioninamine:spermidine 3-aminopropyltransferase, EC 2.5.1.16, 2.5.1.22
   H(+) + 5'-S-methyl-5'-thioadenosine + spermine(4+) ⇌ spermidine(3+) + S-adenosylmethioninaminium  (intracellular)
   Genes: SPE3

38. ATP:N-acetyl-L-glutamate 5-phosphotransferase, EC 2.7.2.8
   ATP + N-acetyl-L-glutamate(2-) ⇌ N-acetyl-L-gamma-glutamyl phosphate(3-) + ADP  (intracellular)
   Genes: ARG56

Genes: ARG1, ARG4, GDH2, TPHA0N00160, GLT1, GLN1, PUT2, SPE3, SPE2, ARG3, CAR1, ARG2, ARG7, ARG56, CAR2, PRO3, PUT1, AAT2, AAT1, SPE1, PRO1, PRO2, ALD4, FCY1

Subsystem: Arginine and proline metabolism